AGORA2 Enterococcus faecium UAA210: Vitamin B6 metabolism
Organism: Enterococcus faecium UAA210
4 reactions and 5 genes.

1. Erythrose 4-phosphate dehydrogenase, EC 1.2.1.72
   D-Erythrose 4-phosphate + H2O + NAD+ ⇌ 4-Phospho-D-erythronate + 2 H+ + NADH  (cytosol)
   Genes: 1158635.3.1084.peg or 1158635.3.1774.peg
   MetaNetX MNXR1822

2. Erythronate 4-phosphate (4per) dehydrogenase, EC 1.1.1.290
   4-Phospho-D-erythronate + NAD+ ⇌ H+ + NADH + 2-Oxo-3-hydroxy-4-phosphobutanoate  (cytosol)
   Genes: 1158635.3.520_4.peg or 1158635.3.902_4.peg
   MetaNetX MNXR4160

3. Pyridoxine biosynthesis glutamine amidotransferase, EC 2.4.2.-
   Glyceraldehyde 3-phosphate + L-glutamine + D-ribulose 5-phosphate(2-) → L-glutamate + 3 H2O + H+ + phosphate + Pyridoxal 5-phosphate  (cytosol)
   MetaNetX MNXR79873

4. Pyridoxal Kinase, EC 2.7.1.35
   ATP + Pyridoxal → ADP + H+ + Pyridoxal 5-phosphate  (cytosol)
   Genes: 1158635.3.987_12.peg
   Rhea 10227; KEGG R00174; MetaNetX MNXR103361